AGORA2 Streptococcus agalactiae BSU247: Methionine and cysteine metabolism
Organism: Streptococcus agalactiae BSU247
24 reactions and 29 genes.

reaction | equation | compartment | EC | gene rule | PMID
HSERTA: homoserine O-trans-acetylase | Acetyl-CoA + L-homoserine <-> O-Acetyl-L-homoserine + CoA | cytosol | 2.3.1.31 | - | -
AHSERL3: O-Acetyl-L-homoserine acetate-lyase | O-Acetyl-L-homoserine + Reduced thioredoxin + thiosulfate(2-) <-> Acetate + H+ + L-homocysteine + Sulfite + Oxidized thioredoxin | cytosol | 2.5.1.49 | - | -
CYSS3r: cysteine synthase (Thiosulfate) | O-Acetyl-L-serine + Reduced thioredoxin + thiosulfate(2-) <-> Acetate + L-cysteine + H+ + Sulfite + Oxidized thioredoxin | cytosol | 2.5.1.47 | SAG0099_RS117765 | -
CYSDS: Cysteine Desulfhydrase | L-cysteine + H2O -> Hydrogen sulfide + Ammonium + Pyruvate | cytosol | 4.4.1.1 | SAG0099_RS119870 or WP_000568323.1 | -
CYSS: cysteine synthase | O-Acetyl-L-serine + Hydrogen sulfide -> Acetate + L-cysteine + H+ | cytosol | 2.5.1.47 | 1154827.3.651_5.peg | -
SLBSL: 3-sulfolactate bisulfite-lyase | 3-Sulfolactate <-> H+ + Pyruvate + Sulfite | cytosol | - | SAG0099_RS114560 or WP_001116201.1 | -
HMR_6515: 3-Mercaptopyruvate:Cyanide Sulfurtransferase | 3-mercaptopyruvate + Sulfite -> Pyruvate + thiosulfate(2-) | cytosol | 2.8.1.2 | SAG0099_RS114140 | -
METSOXR1r: L-methionine-S-oxide reductase, reversible | L-Methionine Sulfoxide + Reduced thioredoxin <-> H2O + L-methionine + Oxidized thioredoxin | cytosol | 1.8.4.13, 1.8.4.14 | SAG0099_RS114655 | -
METAT: Methionine Adenosyltransferase | ATP + H2O + L-methionine -> S-Adenosyl-L-methionine + phosphate + Diphosphate | cytosol | 2.5.1.6 | SAG0099_RS112800 | -
5MTHCYST: Methyltransferase | 5 Methyltetrahydropteroyltri L glutamate + S-Adenosyl-L-homocysteine + H+ <-> S-Adenosyl-L-methionine + Tetrahydropteroyltri L glutamate | cytosol | 2.1.1.- | WP_000241569.1 or SAG0099_RS116530 | -
AMTH3A3CPT: S-adenosyl-L-methionine:S-adenosyl-L-methionine 3-amino-3-carboxypropyltransferase | 3 S-Adenosyl-L-methionine <-> 3 5-Methylthioadenosine + 4 H+ + Nicotianamine | cytosol | - | SAG0099_RS117765 | -
HCYSMT: homocysteine S-methyltransferase | S-Adenosyl-L-methionine + L-homocysteine -> S-Adenosyl-L-homocysteine + H+ + L-methionine | cytosol | 2.1.1.10 | 1154827.3.26.peg | -
AHC: Adenosylhomocysteinase | S-Adenosyl-L-homocysteine + H2O <-> Adenosine + L-homocysteine | cytosol | 3.3.1.1 | SAG0099_RS115250 or WP_000158741.1 or WP_000128173.1 | -
CYSTS: Cystathionine Beta-Synthase | L-homocysteine + L-serine -> L-cystathionine + H2O | cytosol | 4.2.1.22 | 1154827.3.651_5.peg | -
CYSTL: cystathionine b-lyase | L-cystathionine + H2O -> L-homocysteine + Ammonium + Pyruvate | cytosol | 4.4.1.8 | 1154827.3.216_18.peg | -
HCYSMT2: Homocysteine Methyltransferase | L-homocysteine + S-Methyl-L-methionine -> H+ + 2 L-methionine | cytosol | 2.1.1.10 | SAG0099_RS120760 or WP_000532342.1 | -
METSr: 5-MethyltetrahydrofolateL-homocysteine S-methyltransferase | 5-Methyltetrahydrofolate + L-homocysteine <-> H+ + L-methionine + 5,6,7,8-Tetrahydrofolate | cytosol | 2.1.1.13 | - | -
MTHPTGHM: 5 methyltetrahydropteroyltriglutamate homocysteine S methyltransferase | 5 Methyltetrahydropteroyltri L glutamate + L-homocysteine -> L-methionine + Tetrahydropteroyltri L glutamate | cytosol | 2.1.1.14 | 1154827.3.889_18.peg | -
AHCYSNS_r: S-adenosylhomocysteine nucleosidase reversible | S-Adenosyl-L-homocysteine + H2O <-> Adenine + S-Ribosyl-L-homocysteine | cytosol | 3.2.2.9 | SAG0099_RS114750 and SAG0099_RS114750 | -
RHCCE: S-ribosylhomocysteine cleavage enzyme | S-Ribosyl-L-homocysteine -> 4,5-dihydroxy-2,3-pentanedione + L-homocysteine | cytosol | 4.4.1.21 | SAG0099_RS117625 or WP_000159885.1 | -
MCLOR: 3-Mercaptolactate:NAD+ Oxidoreductase | 3-Mercaptolactate + NAD+ <-> H+ + 3-mercaptopyruvate + NADH | cytosol | 1.1.1.27 | SAG0099_RS112325 or WP_000197049.1 or SAG0099_RS116725 or QOR44_RS04470 [WP_000127487.1] | -
MCPST: 3-Mercaptopyruvate Sulfurtransferase | hydrogen cyanide + 3-mercaptopyruvate -> H+ + Pyruvate + thiocyanate | cytosol | 2.8.1.2 | SAG0099_RS114140 | -
SERATi: Serine acetyltransferase (EC 2.3.1.30) | Acetyl-CoA + L-serine -> O-Acetyl-L-serine + CoA | cytosol | 2.3.1.30 | 1154827.3.510_1.peg | -
r0060: L-Serine Ammonia-Lyase Ec:4.3.1.17 | L-serine -> Ammonium + Pyruvate | cytosol | 4.3.1.17 | SAG0099_RS119565 and SAG0099_RS119560 | -